Achromobacter xylosoxidans GCA_001558755.2 (cristalzucsd/Achromobacter_xylosoxidans): Glycerophospholipid metabolism (part 2 of 2)
Organism: Achromobacter xylosoxidans
159 reactions and 32 genes.
The model file names no subsystems; reactions are grouped by the subsystem or pathway that their identifiers have in BiGG, VMH, KEGG or MetaCyc, so a group may be only a fragment of its pathway.

82. Phosphatidylglycerol phosphate phosphatase (periplasm, n-C16:0) (PGPP160pp), EC 3.1.3.27
   H2O + Phosphatidylglycerophosphate (dihexadecanoyl, n-C16:0) => Phosphatidylglycerol (dihexadecanoyl, n-C16:0) + Phosphate  (periplasm)
   Genes: G_AMG38679__46__1

83. Phosphatidylglycerol phosphate phosphatase (periplasm, n-C18:0) (PGPP180pp), EC 3.1.3.27
   H2O + Phosphatidylglycerophosphate (dioctadecanoyl, n-C18:0) => Phosphatidylglycerol (dioctadecanoyl, n-C18:0) + Phosphate  (periplasm)
   Genes: G_AMG38679__46__1

84. Lysophospholipase L2 (2-acylglycerophosphotidate, n-C14:1) (LPLIPAL2A141), EC 3.1.1.5
   2-tetradec-7-enoyl-sn-glycerol 3-phosphate + H2O => 2 H+ + Glycerol 3-phosphate + Tetradecenoate (n-C14:1)  (cytoplasm)
   Genes: G_AMG37473__46__2

85. 2-acyl-glycerophospho-ethanolamine acyltransferase (n-C14:1) (2AGPEAT141)
   ATP + Tetradecenoate (n-C14:1) + 2-Acyl-sn-glycero-3-phosphoethanolamine (n-C14:1) => Phosphatidylethanolamine (ditetradec-7-enoyl, n-C14:1) + Diphosphate + AMP  (cytoplasm)
   Genes: G_AMG37355__46__1

86. 2-acyl-glycerophospho-glycerol acyltransferase (n-C14:1) (2AGPGAT141)
   ATP + 2-Acyl-sn-glycero-3-phosphoglycerol (n-C14:1) + Tetradecenoate (n-C14:1) => Diphosphate + Phosphatidylglycerol (ditetradec-7-enoyl, n-C14:1) + AMP  (cytoplasm)
   Genes: G_AMG37115__46__2 or G_AMG39523__46__1 or G_AMG39302__46__1 or G_AMG34880__46__2 or G_AMG39149__46__1 or G_AMG37355__46__1

87. Glycerophosphodiester phosphodiesterase (Glycerophosphoserine) (GPDDA3), EC 3.1.4.46
   Glycerophosphoserine + H2O => H+ + Glycerol 3-phosphate + L-Serine  (cytoplasm)
   Genes: G_AMG35463__46__1

88. Diacylglycerol kinase (n-C12:0) (DAGK120)
   ATP + 1,2-Diacyl-sn-glycerol (didodecanoyl, n-C12:0) => H+ + ADP + 1,2-didodecanoyl-sn-glycerol 3-phosphate  (cytoplasm)
   Genes: G_AMG36773__46__1

89. Phosphatidylserine decarboxylase (n-C14:0) (PSD140)
   H+ + Phosphatidylserine (ditetradecanoyl, n-C14:0) => Phosphatidylethanolamine (ditetradecanoyl, n-C14:0) + CO2  (cytoplasm)
   Genes: G_AMG35352__46__1

90. Lysophospholipase L1 (2-acylglycerophosphotidate, n-C14:1) (periplasm) (LPLIPAL1A141pp), EC 3.1.1.5
   H2O + 1-tetradec-7-enoyl-sn-glycerol 3-phosphate => H+ + Tetradecenoate (n-C14:1) + Glycerol 3-phosphate  (periplasm)
   Genes: G_AMG37473__46__2

91. Lysophospholipase L1 (2-acylglycerophosphotidate, n-C18:0) (periplasm) (LPLIPAL1A180pp), EC 3.1.1.5
   1-octadecanoyl-sn-glycerol 3-phosphate + H2O => H+ + Octadecanoate (n-C18:0) + Glycerol 3-phosphate  (periplasm)
   Genes: G_AMG37473__46__2

92. Phosphatidylglycerol phosphate phosphatase (periplasm, n-C14:0) (PGPP120pp), EC 3.1.3.27
   H2O + Phosphatidylglycerophosphate (didodecanoyl, n-C12:0) => Phosphatidylglycerol (didodecanoyl, n-C12:0) + Phosphate  (periplasm)
   Genes: G_AMG38679__46__1

93. Phosphatidylglycerol phosphate phosphatase (periplasm, n-C18:1) (PGPP181pp), EC 3.1.3.27
   H2O + Phosphatidylglycerophosphate (dioctadec-11-enoyl, n-C18:1) => Phosphatidylglycerol (dioctadec-11-enoyl, n-C18:1) + Phosphate  (periplasm)
   Genes: G_AMG38679__46__1

94. Lysophospholipase L2 (2-acylglycerophosphoethanolamine, n-C16:0) (LPLIPAL2E160), EC 3.1.1.5
   2-Acyl-sn-glycero-3-phosphoethanolamine (n-C16:0) + H2O => H+ + Sn-Glycero-3-phosphoethanolamine + Hexadecanoate (n-C16:0)  (cytoplasm)
   Genes: G_AMG37473__46__2

95. 2-acyl-glycerophospho-ethanolamine acyltransferase (n-C16:0) (2AGPEAT160), EC 2.3.1.40
   ATP + 2-Acyl-sn-glycero-3-phosphoethanolamine (n-C16:0) + Hexadecanoate (n-C16:0) => Diphosphate + Phosphatidylethanolamine (dihexadecanoyl, n-C16:0) + AMP  (cytoplasm)
   Genes: G_AMG37115__46__2 or G_AMG39523__46__1 or G_AMG39302__46__1 or G_AMG34880__46__2 or G_AMG39149__46__1 or G_AMG37355__46__1

96. 2-acyl-glycerophospho-glycerol acyltransferase (n-C16:0) (2AGPGAT160)
   ATP + 2-Acyl-sn-glycero-3-phosphoglycerol (n-C16:0) + Hexadecanoate (n-C16:0) => Diphosphate + Phosphatidylglycerol (dihexadecanoyl, n-C16:0) + AMP  (cytoplasm)
   Genes: G_AMG37355__46__1

97. Diacylglycerol kinase (n-C14:0) (DAGK140)
   ATP + 1,2-Diacyl-sn-glycerol (ditetradecanoyl, n-C14:0) => H+ + ADP + 1,2-ditetradecanoyl-sn-glycerol 3-phosphate  (cytoplasm)
   Genes: G_AMG38683__46__1

98. Diacylglycerol kinase (n-C16:0) (DAGK160), EC 2.7.1.107
   ATP + 1,2-Diacyl-sn-glycerol (dihexadecanoyl, n-C16:0) => 1,2-dihexadecanoyl-sn-glycerol 3-phosphate + H+ + ADP  (cytoplasm)
   Genes: G_AMG38683__46__1

99. Diacylglycerol kinase (n-C14:1) (DAGK141)
   ATP + 1,2-Diacyl-sn-glycerol (ditetradec-7-enoyl, n-C14:1) => H+ + 1,2-ditetradec-7-enoyl-sn-glycerol 3-phosphate + ADP  (cytoplasm)
   Genes: G_AMG38683__46__1

100. Diacylglycerol kinase (n-C16:1) (DAGK161)
   ATP + 1,2-Diacyl-sn-glycerol (dihexadec-9-enoyl, n-C16:1) => H+ + ADP + 1,2-dihexadec-9-enoyl-sn-glycerol 3-phosphate  (cytoplasm)
   Genes: G_AMG38683__46__1

101. Phosphatidylglycerol phosphate phosphatase (periplasm, n-C16:1) (PGPP161pp), EC 3.1.3.27
   H2O + Phosphatidylglycerophosphate (dihexadec-9-enoyl, n-C16:1) => Phosphatidylglycerol (dihexadec-9-enoyl, n-C16:1) + Phosphate  (periplasm)
   Genes: G_AMG38679__46__1

102. Diacylglycerol kinase (n-C18:0) (DAGK180)
   ATP + 1,2-Diacyl-sn-glycerol (dioctadecanoyl, n-C18:0) => H+ + ADP + 1,2-dioctadecanoyl-sn-glycerol 3-phosphate  (cytoplasm)
   Genes: G_AMG38683__46__1

103. Diacylglycerol kinase (n-C18:1) (DAGK181)
   ATP + 1,2-Diacyl-sn-glycerol (dioctadec-11-enoyl, n-C18:1) => H+ + 1,2-dioctadec-11-enoyl-sn-glycerol 3-phosphate + ADP  (cytoplasm)
   Genes: G_AMG38683__46__1

104. Lysophospholipase L1 (2-acylglycerophosphotidate, n-C12:0) (periplasm) (LPLIPAL1A120pp), EC 3.1.1.5
   1-dodecanoyl-sn-glycerol 3-phosphate + H2O => H+ + Dodecanoate (n-C12:0) + Glycerol 3-phosphate  (periplasm)
   Genes: G_AMG37473__46__2

105. Lysophospholipase L1 (2-acylglycerophosphotidate, n-C14:0) (periplasm) (LPLIPAL1A140pp), EC 3.1.1.5
   H2O + 1-tetradecanoyl-sn-glycerol 3-phosphate => H+ + Tetradecanoate (n-C14:0) + Glycerol 3-phosphate  (periplasm)
   Genes: G_AMG37473__46__2

106. Lysophospholipase L2 (2-acylglycerophosphotidate, n-C12:0) (LPLIPAL2A120), EC 3.1.1.5
   2-dodecanoyl-sn-glycerol 3-phosphate + H2O => 2 H+ + Glycerol 3-phosphate + Dodecanoate (n-C12:0)  (cytoplasm)
   Genes: G_AMG37473__46__2

107. 2-acyl-glycerophospho-ethanolamine acyltransferase (n-C12:0) (2AGPEAT120)
   2-Acyl-sn-glycero-3-phosphoethanolamine (n-C12:0) + ATP + Dodecanoate (n-C12:0) => Phosphatidylethanolamine (didodecanoyl, n-C12:0) + Diphosphate + AMP  (cytoplasm)
   Genes: G_AMG37115__46__2 or G_AMG39523__46__1 or G_AMG39302__46__1 or G_AMG34880__46__2 or G_AMG39149__46__1 or G_AMG37355__46__1

108. 2-acyl-glycerophospho-glycerol acyltransferase (n-C12:0) (2AGPGAT120)
   2-Acyl-sn-glycero-3-phosphoglycerol (n-C12:0) + ATP + Dodecanoate (n-C12:0) => Phosphatidylglycerol (didodecanoyl, n-C12:0) + Diphosphate + AMP  (cytoplasm)
   Genes: G_AMG37115__46__2 or G_AMG39523__46__1 or G_AMG39302__46__1 or G_AMG34880__46__2 or G_AMG39149__46__1 or G_AMG37355__46__1

109. Lysophospholipase L1 (2-acylglycerophosphotidate, n-C16:1) (periplasm) (LPLIPAL1A161pp)
   H2O + 1-hexadec-9-enoyl-sn-glycerol 3-phosphate => H+ + Glycerol 3-phosphate + Hexadecenoate (n-C16:1)  (periplasm)
   Genes: G_AMG37473__46__2

110. Lysophospholipase L1 (2-acylglycerophosphotidate, n-C16:0) (periplasm) (LPLIPAL1A160pp), EC 3.1.1.5
   H2O + 1-hexadecanoyl-sn-glycerol 3-phosphate => Hexadecanoate (n-C16:0) + H+ + Glycerol 3-phosphate  (periplasm)
   Genes: G_AMG37473__46__2

111. Lysophospholipase L2 (2-acylglycerophosphotidate, n-C14:0) (LPLIPAL2A140), EC 3.1.1.5
   2-tetradecanoyl-sn-glycerol 3-phosphate + H2O => 2 H+ + Glycerol 3-phosphate + Tetradecanoate (n-C14:0)  (cytoplasm)
   Genes: G_AMG37473__46__2

112. 2-acyl-glycerophospho-ethanolamine acyltransferase (n-C14:0) (2AGPEAT140)
   2-Acyl-sn-glycero-3-phosphoethanolamine (n-C14:0) + ATP + Tetradecanoate (n-C14:0) => Diphosphate + Phosphatidylethanolamine (ditetradecanoyl, n-C14:0) + AMP  (cytoplasm)
   Genes: G_AMG37115__46__2 or G_AMG39523__46__1 or G_AMG39302__46__1 or G_AMG34880__46__2 or G_AMG39149__46__1 or G_AMG37355__46__1

113. 2-acyl-glycerophospho-glycerol acyltransferase (n-C14:0) (2AGPGAT140)
   ATP + Tetradecanoate (n-C14:0) + 2-Acyl-sn-glycero-3-phosphoglycerol (n-C14:0) => Diphosphate + AMP + Phosphatidylglycerol (ditetradecanoyl, n-C14:0)  (cytoplasm)
   Genes: G_AMG37115__46__2 or G_AMG39523__46__1 or G_AMG39302__46__1 or G_AMG34880__46__2 or G_AMG39149__46__1 or G_AMG37355__46__1

114. Lysophospholipase L2 (2-acylglycerophosphotidate, n-C16:0) (LPLIPAL2A160), EC 3.1.1.5
   2-hexadecanoyl-sn-glycerol 3-phosphate + H2O => 2 H+ + Glycerol 3-phosphate + Hexadecanoate (n-C16:0)  (cytoplasm)
   Genes: G_AMG37473__46__2

115. Lysophospholipase L2 (2-acylglycerophosphotidate, n-C16:1) (LPLIPAL2A161)
   H2O + 2-hexadec-9-enoyl-sn-glycerol 3-phosphate => 2 H+ + Hexadecenoate (n-C16:1) + Glycerol 3-phosphate  (cytoplasm)
   Genes: G_AMG37473__46__2

116. 2-acyl-glycerophospho-ethanolamine acyltransferase (n-C16:1) (2AGPEAT161)
   Hexadecenoate (n-C16:1) + ATP + 2-Acyl-sn-glycero-3-phosphoethanolamine (n-C16:1) => Diphosphate + Phosphatidylethanolamine (dihexadec-9enoyl, n-C16:1) + AMP  (cytoplasm)
   Genes: G_AMG37355__46__1

117. 2-acyl-glycerophospho-glycerol acyltransferase (n-C16:1) (2AGPGAT161)
   Hexadecenoate (n-C16:1) + ATP + 2-Acyl-sn-glycero-3-phosphoglycerol (n-C16:1) => Phosphatidylglycerol (dihexadec-9-enoyl, n-C16:1) + Diphosphate + AMP  (cytoplasm)
   Genes: G_AMG37115__46__2 or G_AMG39523__46__1 or G_AMG39302__46__1 or G_AMG34880__46__2 or G_AMG39149__46__1 or G_AMG37355__46__1

118. Lysophospholipase L2 (2-acylglycerophosphotidate, n-C18:0) (LPLIPAL2A180), EC 3.1.1.5
   2-octadecanoyl-sn-glycerol 3-phosphate + H2O => 2 H+ + Glycerol 3-phosphate + Octadecanoate (n-C18:0)  (cytoplasm)
   Genes: G_AMG37473__46__2

119. Acyl-(acyl carrier protein):phosphate acyltransferase (C14:0) (ACPPAT140)
   H+ + Phosphate + Myristoyl-ACP (n-C14:0ACP) => Tetradecanoyl-phosphate (n-C14:0) + Acyl carrier protein  (cytoplasm)
   Genes: G_AMG36689__46__1 and G_AMG36693__46__1

120. Acylphosphatase (C14:0) (APH140)
   Tetradecanoyl-phosphate (n-C14:0) + H2O => 2 H+ + Phosphate + Tetradecanoate (n-C14:0)  (cytoplasm)
   Genes: G_AMG37928__46__1

121. Acyl-(acyl carrier protein):phosphate acyltransferase (C14:1) (ACPPAT141)
   H+ + Cis-tetradec-7-enoyl-[acyl-carrier protein] (n-C14:1) + Phosphate => Tetradecanoyl-phosphate (n-C14:1) + Acyl carrier protein  (cytoplasm)
   Genes: G_AMG36689__46__1 and G_AMG36693__46__1

122. Acylphosphatase (C14:1) (APH141)
   Tetradecanoyl-phosphate (n-C14:1) + H2O => 2 H+ + Phosphate + Tetradecenoate (n-C14:1)  (cytoplasm)
   Genes: G_AMG37928__46__1

123. Acyl-(acyl carrier protein):phosphate acyltransferase (C16:1) (ACPPAT161)
   H+ + Cis-hexadec-9-enoyl-[acyl-carrier protein] (n-C16:1) + Phosphate => Hexadecanoyl-phosphate (n-C16:1) + Acyl carrier protein  (cytoplasm)
   Genes: G_AMG36693__46__1

124. Acylphosphatase (C16:1) (APH161)
   Hexadecanoyl-phosphate (n-C16:1) + H2O => 2 H+ + Hexadecenoate (n-C16:1) + Phosphate  (cytoplasm)
   Genes: G_AMG37928__46__1

125. Acyl-(acyl carrier protein):phosphate acyltransferase (C18:0) (ACPPAT180)
   H+ + Phosphate + Octadecanoyl-ACP (n-C18:0ACP) => Octadecanoyl-phosphate (n-C18:0) + Acyl carrier protein  (cytoplasm)
   Genes: G_AMG36693__46__1

126. Acylphosphatase (C18:0) (APH180)
   H2O + Octadecanoyl-phosphate (n-C18:0) => 2 H+ + Octadecanoate (n-C18:0) + Phosphate  (cytoplasm)
   Genes: G_AMG37928__46__1

127. Acyl-(acyl carrier protein):phosphate acyltransferase (C12:0) (ACPPAT120)
   H+ + Phosphate + Dodecanoyl-ACP (n-C12:0ACP) => Dodecanoly-phosphate (n-C12:0) + Acyl carrier protein  (cytoplasm)
   Genes: G_AMG36693__46__1 and G_AMG36689__46__1

128. Acylphosphatase (C12:0) (APH120)
   Dodecanoly-phosphate (n-C12:0) + H2O => 2 H+ + Phosphate + Dodecanoate (n-C12:0)  (cytoplasm)
   Genes: G_AMG37928__46__1

129. Acyl-(acyl carrier protein):phosphate acyltransferase (C16:0) (ACPPAT160)
   H+ + Phosphate + Palmitoyl-ACP (n-C16:0ACP) => Hexadecanoyl-phosphate (n-C16:0) + Acyl carrier protein  (cytoplasm)
   Genes: G_AMG36689__46__1 and G_AMG36693__46__1

130. Acylphosphatase (C16:0) (APH160)
   Hexadecanoyl-phosphate (n-C16:0) + H2O => 2 H+ + Phosphate + Hexadecanoate (n-C16:0)  (cytoplasm)
   Genes: G_AMG37928__46__1

131. Acyl-(acyl carrier protein):phosphate acyltransferase (C18:1) (ACPPAT181)
   H+ + Phosphate + Cis-octadec-11-enoyl-[acyl-carrier protein] (n-C18:1) => Octadecanoyl-phosphate (n-C18:1) + Acyl carrier protein  (cytoplasm)
   Genes: G_AMG36689__46__1 and G_AMG36693__46__1

132. Acylphosphatase (C18:1) (APH181)
   H2O + Octadecanoyl-phosphate (n-C18:1) => 2 H+ + Octadecenoate (n-C18:1) + Phosphate  (cytoplasm)
   Genes: G_AMG37928__46__1

133. 2-acyl-glycerophospho-glycerol acyltransferase (n-C18:1) (2AGPGAT181)
   Octadecenoate (n-C18:1) + ATP + 2-Acyl-sn-glycero-3-phosphoglycerol (n-C18:1) => Diphosphate + Phosphatidylglycerol (dioctadec-11-enoyl, n-C18:1) + AMP  (cytoplasm)
   Genes: G_AMG37355__46__1

134. 2-acyl-glycerophospho-ethanolamine acyltransferase (n-C18:1) (2AGPEAT181)
   Octadecenoate (n-C18:1) + ATP + 2-Acyl-sn-glycero-3-phosphoethanolamine (n-C18:1) => Phosphatidylethanolamine (dioctadec-11-enoyl, n-C18:1) + Diphosphate + AMP  (cytoplasm)
   Genes: G_AMG37115__46__2 or G_AMG39523__46__1 or G_AMG39302__46__1 or G_AMG34880__46__2 or G_AMG39149__46__1 or G_AMG37355__46__1

135. Phospholipase A1 (phosphatidate, n-C18:0) (periplasm) (PLIPA1A180pp), EC 3.1.1.32
   H2O + 1,2-dioctadecanoyl-sn-glycerol 3-phosphate => Octadecanoate (n-C18:0) + 2-octadecanoyl-sn-glycerol 3-phosphate  (periplasm)
   Genes: G_AMG39347__46__1

136. Phospholipase A1 (phosphatidate, n-C16:0) (periplasm) (PLIPA1A160pp), EC 3.1.1.32
   H2O + 1,2-dihexadecanoyl-sn-glycerol 3-phosphate => Hexadecanoate (n-C16:0) + 2-hexadecanoyl-sn-glycerol 3-phosphate  (periplasm)
   Genes: G_AMG39347__46__1

137. Phospholipase A1 (phosphatidate, n-C14:1) (periplasm) (PLIPA1A141pp), EC 3.1.1.32
   H2O + 1,2-ditetradec-7-enoyl-sn-glycerol 3-phosphate => 2-tetradec-7-enoyl-sn-glycerol 3-phosphate + Tetradecenoate (n-C14:1)  (periplasm)
   Genes: G_AMG39347__46__1

138. Phospholipase A1 (phosphatidate, n-C14:0) (periplasm) (PLIPA1A140pp), EC 3.1.1.32
   H2O + 1,2-ditetradecanoyl-sn-glycerol 3-phosphate => 2-tetradecanoyl-sn-glycerol 3-phosphate + Tetradecanoate (n-C14:0)  (periplasm)
   Genes: G_AMG39347__46__1

139. Phospholipase A1 (phosphatidate, n-C12:0) (periplasm) (PLIPA1A120pp), EC 3.1.1.32
   H2O + 1,2-didodecanoyl-sn-glycerol 3-phosphate => Dodecanoate (n-C12:0) + 2-dodecanoyl-sn-glycerol 3-phosphate  (periplasm)
   Genes: G_AMG39347__46__1

140. Lysophospholipase L1 (2-acylglycerophosphotidate, n-C18:1) (periplasm) (LPLIPAL1A181pp)
   H2O + 1-octadec-11-enoyl-sn-glycerol 3-phosphate => Octadecenoate (n-C18:1) + H+ + Glycerol 3-phosphate  (periplasm)
   Genes: G_AMG35460__46__2

141. Phospholipase A2 (phosphatidylethanolamine, n-C12:0) (periplasm) (PLIPA2E120pp)
   H2O + Phosphatidylethanolamine (didodecanoyl, n-C12:0) => H+ + 1-Acyl-sn-glycero-3-phosphoethanolamine (n-C12:0) + Dodecanoate (n-C12:0)  (periplasm)
   Genes: G_AMG39347__46__1

142. Lysophospholipase L1 (2-acylglycerophosphoethanolamine, n-C12:0) (periplasm) (LPLIPAL1E120pp)
   H2O + 1-Acyl-sn-glycero-3-phosphoethanolamine (n-C12:0) => H+ + Sn-Glycero-3-phosphoethanolamine + Dodecanoate (n-C12:0)  (periplasm)
   Genes: G_AMG35460__46__2

143. Glycerophosphodiester phosphodiesterase (Glycerophosphoethanolamine) (GPDDA2pp), EC 3.1.4.46, 3.1.4.2
   H2O + Sn-Glycero-3-phosphoethanolamine => H+ + Glycerol 3-phosphate + Ethanolamine  (periplasm)
   Genes: G_AMG35463__46__1

144. Lysophospholipase L1 (2-acylglycerophosphoglycerol, n-C14:0) (periplasm) (LPLIPAL1G140pp)
   H2O + 1-Acyl-sn-glycero-3-phosphoglycerol (n-C14:0) => H+ + Tetradecanoate (n-C14:0) + Glycerophosphoglycerol  (periplasm)
   Genes: G_AMG35460__46__2

145. Lysophospholipase L1 (2-acylglycerophosphoethanolamine, n-C16:1) (periplasm) (LPLIPAL1E161pp)
   H2O + 1-Acyl-sn-glycero-3-phosphoethanolamine (n-C16:1) => H+ + Sn-Glycero-3-phosphoethanolamine + Hexadecenoate (n-C16:1)  (periplasm)
   Genes: G_AMG35460__46__2

146. Lysophospholipase L1 (2-acylglycerophosphoethanolamine, n-C14:0) (periplasm) (LPLIPAL1E140pp)
   H2O + 1-Acyl-sn-glycero-3-phosphoethanolamine (n-C14:0) => H+ + Sn-Glycero-3-phosphoethanolamine + Tetradecanoate (n-C14:0)  (periplasm)
   Genes: G_AMG35460__46__2

147. Lysophospholipase L1 (2-acylglycerophosphoglycerol, n-C12:0) (periplasm) (LPLIPAL1G120pp)
   H2O + 1-Acyl-sn-glycero-3-phosphoglycerol (n-C12:0) => H+ + Glycerophosphoglycerol + Dodecanoate (n-C12:0)  (periplasm)
   Genes: G_AMG35460__46__2

148. Lysophospholipase L1 (2-acylglycerophosphoglycerol, n-C16:1) (periplasm) (LPLIPAL1G161pp)
   H2O + 1-Acyl-sn-glycero-3-phosphoglycerol (n-C16:1) => H+ + Glycerophosphoglycerol + Hexadecenoate (n-C16:1)  (periplasm)
   Genes: G_AMG35460__46__2

149. Lysophospholipase L1 (2-acylglycerophosphoglycerol, n-C16:0) (periplasm) (LPLIPAL1G160pp)
   H2O + 1-Acyl-sn-glycero-3-phosphoglycerol (n-C16:0) => Hexadecanoate (n-C16:0) + H+ + Glycerophosphoglycerol  (periplasm)
   Genes: G_AMG35460__46__2

150. Lysophospholipase L1 (2-acylglycerophosphoethanolamine, n-C18:1) (periplasm) (LPLIPAL1E181pp)
   H2O + 1-Acyl-sn-glycero-3-phosphoethanolamine (n-C18:1) => Octadecenoate (n-C18:1) + H+ + Sn-Glycero-3-phosphoethanolamine  (periplasm)
   Genes: G_AMG35460__46__2

151. Lysophospholipase L1 (2-acylglycerophosphoethanolamine, n-C18:0) (periplasm) (LPLIPAL1E180pp)
   H2O + 1-Acyl-sn-glycero-3-phosphoethanolamine (n-C18:0) => H+ + Sn-Glycero-3-phosphoethanolamine + Octadecanoate (n-C18:0)  (periplasm)
   Genes: G_AMG35460__46__2

152. Lysophospholipase L1 (2-acylglycerophosphoethanolamine, n-C16:0) (periplasm) (LPLIPAL1E160pp)
   H2O + 1-Acyl-sn-glycero-3-phosphoethanolamine (n-C16:0) => Hexadecanoate (n-C16:0) + H+ + Sn-Glycero-3-phosphoethanolamine  (periplasm)
   Genes: G_AMG35460__46__2

153. Lysophospholipase L1 (2-acylglycerophosphoethanolamine, n-C14:1) (periplasm) (LPLIPAL1E141pp)
   H2O + 1-Acyl-sn-glycero-3-phosphoethanolamine (n-C14:1) => H+ + Sn-Glycero-3-phosphoethanolamine + Tetradecenoate (n-C14:1)  (periplasm)
   Genes: G_AMG35460__46__2

154. Lysophospholipase L1 (2-acylglycerophosphoglycerol, n-C18:1) (periplasm) (LPLIPAL1G181pp)
   H2O + 1-Acyl-sn-glycero-3-phosphoglycerol (n-C18:1) => Octadecenoate (n-C18:1) + H+ + Glycerophosphoglycerol  (periplasm)
   Genes: G_AMG35460__46__2

155. Lysophospholipase L1 (2-acylglycerophosphoglycerol, n-C18:0) (periplasm) (LPLIPAL1G180pp)
   H2O + 1-Acyl-sn-glycero-3-phosphoglycerol (n-C18:0) => H+ + Octadecanoate (n-C18:0) + Glycerophosphoglycerol  (periplasm)
   Genes: G_AMG35460__46__2

156. Phospholipase A1 (phosphatidylethanolamine, n-C18:0) (periplasm) (PLIPA1E180pp), EC 3.1.1.32
   H2O + Phosphatidylethanolamine (dioctadecanoyl, n-C18:0) => H+ + Octadecanoate (n-C18:0) + 2-Acyl-sn-glycero-3-phosphoethanolamine (n-C18:0)  (periplasm)
   Genes: G_AMG39347__46__1

157. Phospholipase A1 (phosphatidylethanolamine, n-C16:0) (periplasm) (PLIPA1E160pp), EC 3.1.1.32
   H2O + Phosphatidylethanolamine (dihexadecanoyl, n-C16:0) => Hexadecanoate (n-C16:0) + H+ + 2-Acyl-sn-glycero-3-phosphoethanolamine (n-C16:0)  (periplasm)
   Genes: G_AMG39347__46__1

158. Phospholipase A1 (phosphatidylethanolamine, n-C14:0) (periplasm) (PLIPA1E140pp)
   Phosphatidylethanolamine (ditetradecanoyl, n-C14:0) + H2O => 2-Acyl-sn-glycero-3-phosphoethanolamine (n-C14:0) + H+ + Tetradecanoate (n-C14:0)  (periplasm)
   Genes: G_AMG39347__46__1

159. Aldose reductase (acetol) (ALR4x)
   H+ + NADH + Acetol cytosol => NAD+ + (R)-Propane-1,2-diol  (cytoplasm)
   Genes: G_AMG39606__46__1